One subsystem of SRR9220620.asm1 (Gibbons-Lab/2021_microbiome_course_data), a genome-scale metabolic model of an organism or community that the file does not name: 27 reactions and 35 genes.
The model file names no subsystems; reactions are grouped by the subsystem or pathway that their identifiers have in BiGG, VMH, KEGG or MetaCyc, so a group may be only a fragment of its pathway.

- Dopamine + H2O + O2 -> 3,4-Dihydroxyphenylacetaldehyde + Hydrogen peroxide + Ammonium in the periplasm. 4-(2-Aminoethyl)-1,2-benzenediol:oxygen oxidoreductase(deaminating)(flavin-containing) (EC 1.4.3.21, 1.4.3.4, 1.4.9.2, 1.4.99.4), encoded by k141_132_16. Rhea 27946, 27947; KEGG R04300; MetaNetX MNXR94989.
- Allantoin + H2O -> Allantoate + H+ in the cytosol. Allantoinase (EC 3.5.2.5), encoded by k141_115_59 or k141_36_1. Rhea 30819, 30820; MetaNetX MNXR95769.
- Allantoate + H2O + 2 H+ -> CO2 + Ammonium + S-ureidoglycine in the cytosol. Allantoate amidinohydrolase, encoded by k141_159_21.
- H2O + S-ureidoglycine -> Ammonium + (-)-Ureidoglycolate in the cytosol. Ureidoglycine aminohydrolase, encoded by k141_159_22.
- H2O + 2 H+ + (-)-Ureidoglycolate -> CO2 + Glyoxylate + 2 Ammonium in the cytosol. Ureidoglycolate hydrolase (EC 3.5.1.116, 3.5.3.19), encoded by k141_112_127. Rhea 19809, 19810; KEGG R00469; MetaNetX MNXR105091.
- ATP + CO2 + Ammonium <-> ADP + Carbamoyl phosphate + 2 H+ in the cytosol. Carbamate kinase (EC 2.7.2.2), encoded by k141_115_58 or k141_158_4 or k141_159_15. Rhea 10152, 10153; KEGG R00150; MetaNetX MNXR96482.
- Cyanate + 3 H+ + Bicarbonate -> 2 CO2 + Ammonium in the cytosol. Cyanate aminohydrolase (EC 4.2.1.104), encoded by k141_158_19. Rhea 11120, 11121; KEGG R10079; MetaNetX MNXR138188.
- CO2 + H2O <-> Carbonic acid in the cytosol. Carboxylic acid dissociation, encoded by k141_158_18. MetaNetX MNXR138493.
- H+ + NADH + 2 Nitric oxide -> H2O + Nitrous oxide + NAD+ in the cytosol. NADH:flavorubredoxin oxidoreductase (EC 1.7.1.14), encoded by k141_80_15 and k141_80_16. Rhea 29607, 29608; KEGG R02492; MetaNetX MNXR101954.
- Nitrate [periplasm] + Ubiquinol-8 [cytosol] -> H2O [periplasm] + Nitrite [periplasm] + Ubiquinone-8 [cytosol]. Nitrate reductase (Ubiquinol-8), encoded by (k141_108_25 and k141_108_26 and k141_108_29) or (k141_108_25 and k141_108_26 and k141_108_27 and k141_108_28 and k141_108_29). Rhea 29123, 29124; MetaNetX MNXR101987.
- 2 H+ [periplasm] + Nitrite [periplasm] + 3 Ubiquinol-8 [cytosol] -> 2 H2O [periplasm] + Ammonium [periplasm] + 3 Ubiquinone-8 [cytosol]. Nitrite Reductase (Ubiquinole-8, periplasm), encoded by (k141_56_18 and k141_56_20 and k141_56_21) or (k141_56_18 and k141_56_19 and k141_56_20 and k141_56_21). Rhea 29155, 29156; MetaNetX MNXR102064.
- 2 H+ [periplasm] + 3 Menaquinol 8 [cytosol] + Nitrite [periplasm] -> 2 H2O [periplasm] + 3 Menaquinone 8 [cytosol] + Ammonium [periplasm]. Nitrite Reductase (Menaquinole-8, periplasm), encoded by (k141_56_18 and k141_56_20 and k141_56_21) or (k141_56_18 and k141_56_19 and k141_56_20 and k141_56_21). Rhea 29163, 29164; MetaNetX MNXR102065.
- Menaquinol 8 [cytosol] + Nitrate [periplasm] -> H2O [periplasm] + Menaquinone 8 [cytosol] + Nitrite [periplasm]. Nitrate reductase (Menaquinol-8) (periplasm) (EC 1.7.99.4), encoded by (k141_108_25 and k141_108_26 and k141_108_29) or (k141_108_25 and k141_108_26 and k141_108_29 and k141_108_30). MetaNetX MNXR101989.
- NADH + 2 Nitric oxide + 2 O2 -> H+ + NAD+ + 2 Nitrate in the cytosol. Nitric oxide dioxygenase (EC 1.14.12.17), encoded by k141_97_86. Rhea 19469, 19470; KEGG R05724; MetaNetX MNXR101996.
- 2 Reduced ferredoxin + 2 H+ + Nitrate -> 2 Oxidized ferredoxin + H2O + Nitrite in the cytosol. Ferredoxin-nitrate reductase (EC 1.7.7.2), encoded by k141_35_21. KEGG R00791; MetaNetX MNXR101913.
- 5 H+ + 3 NADPH + Nitrite -> 2 H2O + 3 NADP+ + Ammonium in the cytosol. Nitrite Reductase (NADPH) (EC 1.7.1.4), encoded by k141_39_28. Rhea 24632, 24633; KEGG R00789; MetaNetX MNXR102063.
- 4 H+ + 3 NADH + Nitrite -> H2O + 3 NAD+ + Ammonium hydroxide in the cytosol. Nitrite reductase (NADH), encoded by k141_39_28. MetaNetX MNXR102068.
- 4 H+ + 3 NADPH + Nitrite -> H2O + 3 NADP+ + Ammonium hydroxide in the cytosol. Nitrite reductase (NADPH) (EC 1.7.1.4), encoded by k141_39_28. MetaNetX MNXR102069.
- H+ + NADH + Nitrate -> H2O + NAD+ + Nitrite in the cytosol. Nitrate reductase (NADH) (EC 1.7.1.1, 1.7.1.2), encoded by k141_107_4 or k141_57_9. Rhea 17913, 17914; KEGG R00794; MetaNetX MNXR101964.
- 2 Ferrocytochrome C [cytosol] + 4 H+ [cytosol] + Nitrate [cytosol] -> 2 Ferricytochrome c [cytosol] + H2O [cytosol] + 2 H+ [periplasm] + Nitrite [cytosol]. Nitrate reductase (Cytochrome c) periplasmic, encoded by (k141_42_55 and k141_42_56) or (k141_42_55 and k141_42_56 and k141_42_58). MetaNetX MNXR138656.
- NADPH + 2 Nitric oxide + 2 O2 -> H+ + NADP+ + 2 Nitrate in the cytosol. Nitric oxide dioxygenase (EC 1.14.12.17), encoded by k141_97_86. Rhea 19465, 19466; KEGG R05725; MetaNetX MNXR101997.
- H2O + O2 + Phenethylamine -> Hydrogen peroxide + Ammonium + Phenylacetaldehyde in the periplasm. Phenethylamine oxidase (EC 1.4.3.21, 1.4.3.22, 1.4.3.4, 1.4.3.6), encoded by k141_132_16. Rhea 25265, 25266; KEGG R02613; MetaNetX MNXR102461.
- H2O + O2 + Tyramine -> 4-Hydroxyphenylacetaldehyde + Hydrogen peroxide + Ammonium in the periplasm. Tyramine:oxygen oxidoreductase(deaminating)(flavin-containing) (periplasm) (EC 1.4.3.21, 1.4.3.22, 1.4.3.4, 1.4.9.2, 1.4.99.4), encoded by k141_132_16. Rhea 30591, 30592; KEGG R02382; MetaNetX MNXR104996.
- ATP + Bicarbonate + Urea <-> ADP + Allophanate + H+ + Phosphate in the cytosol. Urea carboxylase (EC 6.3.4.6), encoded by k141_15_7. Rhea 20896, 20897; KEGG R00774; MetaNetX MNXR105149.
- Allophanate + H2O + 3 H+ -> 2 CO2 + 2 Ammonium in the cytosol. Allophanate hydrolase (EC 3.5.1.54), encoded by k141_15_6 or k141_15_7 or (k141_15_6 and k141_15_7). Rhea 19029, 19030; KEGG R00005; MetaNetX MNXR95786.
- L-Glutamate + H2O + NAD+ <-> 2-Oxoglutarate + 2 H+ + NADH + Ammonia in the cytosol. Glutamate dehydrogenase (NAD) (EC 1.4.1.2, 1.4.1.3, 1.4.1.4), encoded by k141_131_66. Rhea 15133, 15134; KEGG R00243; MetaNetX MNXR100085.
- 2-Oxoglutarate + 2 Reduced ferredoxin + L-Glutamine + 2 H+ -> 2 Oxidized ferredoxin + 2 L-Glutamate in the cytosol. L-glutamate ferredoxin oxidoreductase (EC 1.4.7.1), encoded by k141_83_56. KEGG R00021; MetaNetX MNXR100245.

Genes: k141_132_16, k141_159_21, k141_115_59, k141_36_1, k141_15_6, k141_15_7, k141_115_58, k141_158_4, k141_159_15, k141_158_19, k141_131_66, k141_83_56, k141_158_18, k141_35_21, k141_80_15, k141_80_16, k141_107_4, k141_57_9, k141_108_25, k141_108_26, k141_108_29, k141_108_27, k141_108_28, k141_108_30, k141_42_55, k141_42_56, k141_42_58, k141_97_86, k141_39_28, k141_56_18, k141_56_20, k141_56_21, k141_56_19, k141_159_22, k141_112_127

Subsystem: Nitrogen metabolism